Fructose and mannose metabolism in an organism or community that the file does not name
Subsystem of SRR9205705.asm1 (Gibbons-Lab/2021_microbiome_course_data), a genome-scale metabolic model of an organism or community that the file does not name. It holds 6 reactions and 4 genes.
The model file names no subsystems; reactions are grouped by the subsystem or pathway that their identifiers have in BiGG, VMH, KEGG or MetaCyc, so a group may be only a fragment of its pathway.

- ATP + D-Galactose → ADP + D-Galactose 6-phosphate + H+ in the cytosol. A6PAG, no gene assigned.
- CTP + D-Fructose 6-phosphate → CDP + D-Fructose 1,6-bisphosphate + H+ in the cytosol. CD6P, encoded by k141_2_38.
- D-Fructose 1-phosphate ⇌ Dihydroxyacetone phosphate + D-Glyceraldehyde in the cytosol. D Fructose 1 phosphate D glyceraldehyde 3 phosphate lyase (EC 4.1.2.13), encoded by k141_62_213.
- D-Fructose 6-phosphate + ITP → D-Fructose 1,6-bisphosphate + H+ + IDP in the cytosol. ID6P, encoded by k141_2_38.
- GTP + H+ + D-Mannose 1-phosphate → GDP-D-mannose + Diphosphate in the cytosol. Mannose 1 phosphate guanylyltransferase (EC 2.7.7.13), encoded by k141_16_14 or k141_56_1.
- D-Fructose 6-phosphate + UTP → D-Fructose 1,6-bisphosphate + H+ + UDP in the cytosol. UTP:D-fructose-6-phosphate 1-phosphotransferase EC:2.7.1.11, encoded by k141_2_38.

Genes: k141_2_38, k141_62_213, k141_16_14, k141_56_1